2420308.3 (emmamglass/PATHGENN): Xylene degradation
Organism: Streptococcus sp. FDAARGOS_520
7 reactions and 4 genes.
The model file names no subsystems; reactions are grouped by the subsystem or pathway that their identifiers have in BiGG, VMH, KEGG or MetaCyc, so a group may be only a fragment of its pathway.
Identifiers like sfd:USDA257_c54430 are KEGG genes, often of other species, which seem to stand in for this genome's matching genes.

reaction | equation | compartment | EC | gene rule | PMID
rxn03603_c: rxn03603 | Toluate + NADPH + O2 + H+ → 4-Methylcyclohexa-3,5-diene-1,2-cis-diol-1-carboxylic acid + NADP | cytosol | 1.14.12.- | sfd:USDA257_c54430 | -
rxn03728_c: rxn03728 | o-Toluate + NADH + O2 + H+ → 1,2-Dihydroxy-6-methylcyclohexa-3,5-dienecarboxylate + NAD | cytosol | 1.14.12.- | sfd:USDA257_c54430 | -
rxn03602_c: benzoate 1,2-dioxygenase | NADH + O2 + H+ + Toluate → 4-Methylcyclohexa-3,5-diene-1,2-cis-diol-1-carboxylic acid + NAD | cytosol | 1.14.12.- | sfd:USDA257_c54430 | -
rxn03936_c: benzoate 1,2-dioxygenase | m-toluate + NADH + O2 + H+ → 1,2-Dihydroxy-3-methylcyclohexa-3,5-dienecarboxylate + NAD | cytosol | 1.14.12.- | sfd:USDA257_c54430 | -
rxn03607_c: 4-Methylcatechol:oxygen 2,3-oxidoreductase(decyclizing) | 4-Methylcatechol + O2 → 2-Hydroxy-5-methyl-cis,cis-muconic semialdehyde + H+ | cytosol | 1.13.11.2 | eth:CK496_10550 or sag:SAG2080 | -
rxn02861_c: 3-Methylcatechol:oxygen 2,3-oxidoreductase(decyclizing) | 3-Methylcatechol + O2 → 2-Hydroxy-6-oxo-hept-2,4-dienoate + H+ | cytosol | 1.13.11.2 | eth:CK496_10550 or sag:SAG2080 | -
rxn03690_c: 2-Hydroxy-5-Methyl-Cis,Cis-Muconate 2-Oxo-5-Methyl-Cis-Muconate Isomerase | 2-Hydroxy-5-methyl-cis,cis-muconate ⇌ 2-Oxo-5-methyl-cis-muconate | cytosol | 5.3.2.- | sag:SAG1079 | -